Pathway: Metabolic pathways - Escherichia coli O157:H7 Sakai (EHEC) (part 3 of 9)
KEGG pathway ecs01100
Organism: Escherichia coli O157:H7 Sakai (EHEC) (Prokaryotes > Bacteria > Enterobacteria > Escherichia)
Projected from a reference pathway through KEGG orthologs, so not all of it need apply to this organism.

[C5 isoprenoid biosynthesis, non-mevalonate pathway (module M00096, complete in this genome)]
6. 2-C-Methyl-D-erythritol 2,4-cyclodiphosphate <=> 1-Hydroxy-2-methyl-2-butenyl 4-diphosphate. 2-C-Methyl-D-erythritol 2,4-cyclodiphosphate + 2 Reduced ferredoxin <=> 1-Hydroxy-2-methyl-2-butenyl 4-diphosphate + H2O + 2 Oxidized ferredoxin (R08689, EC 1.17.7.1). Catalysed by (E)-4-hydroxy-3-methylbut-2-enyl-diphosphate synthase: ispG (ECs_3377). Alternatively: 1-Hydroxy-2-methyl-2-butenyl 4-diphosphate + H2O + Oxidized flavodoxin <=> 2-C-Methyl-D-erythritol 2,4-cyclodiphosphate + Reduced flavodoxin (R10859, EC 1.17.7.3). Catalysed by (E)-4-hydroxy-3-methylbut-2-enyl-diphosphate synthase: ispG.
7. 1-Hydroxy-2-methyl-2-butenyl 4-diphosphate <=> Isopentenyl diphosphate. 1-Hydroxy-2-methyl-2-butenyl 4-diphosphate + 2 Reduced ferredoxin + 2 H+ <=> Isopentenyl diphosphate + 2 Oxidized ferredoxin + H2O (R05884, EC 1.17.7.4). Catalysed by 4-hydroxy-3-methylbut-2-en-1-yl diphosphate reductase: ispH (ECs_0032).
8. Isopentenyl diphosphate <=> Dimethylallyl diphosphate (R01123, EC 5.3.3.2). Catalysed by isopentenyl-diphosphate Delta-isomerase: idi (ECs_3761).

[Thiamine biosynthesis, prokaryotes, AIR (+ DXP/tyrosine) => TMP/TPP (module M00127, complete in this genome)]
1. Sulfur-carrier protein <=> Adenylyl-[sulfur-carrier protein]. Sulfur-carrier protein + ATP <=> Adenylyl-[sulfur-carrier protein] + Diphosphate (R07459, EC 2.7.7.73). Catalysed by sulfur carrier protein ThiS adenylyltransferase: thiF (ECs_4915).
2. Adenylyl-[sulfur-carrier protein] <=> Thiocarboxy-[sulfur-carrier protein]. [Enzyme]-S-sulfanylcysteine + Adenylyl-[sulfur-carrier protein] + Reduced acceptor <=> AMP + Thiocarboxy-[sulfur-carrier protein] + [Enzyme]-cysteine + Acceptor (R07461, EC 2.8.1.4). Catalysed by tRNA uracil 4-sulfurtransferase: thiI (ECs_0477).
3. New starting compound: L-Tyrosine <=> Iminoglycine. L-Tyrosine + S-Adenosyl-L-methionine + Reduced acceptor <=> Iminoglycine + 4-Cresol + 5'-Deoxyadenosine + L-Methionine + Acceptor (R10246, EC 4.1.99.19). Catalysed by 2-iminoacetate synthase: thiH (ECs_4913).
4. 1-Deoxy-D-xylulose 5-phosphate + Iminoglycine + Thiocarboxy-[sulfur-carrier protein] <=> 2-[(2R,5Z)-2-Carboxy-4-methylthiazol-5(2H)-ylidene]ethyl phosphate. 1-Deoxy-D-xylulose 5-phosphate + Iminoglycine + Thiocarboxy-[sulfur-carrier protein] <=> 2-[(2R,5Z)-2-Carboxy-4-methylthiazol-5(2H)-ylidene]ethyl phosphate + Sulfur-carrier protein + 2 H2O (R10247, EC 2.8.1.10). Catalysed by thiazole synthase: thiG (ECs_4914).
5. 2-[(2R,5Z)-2-Carboxy-4-methylthiazol-5(2H)-ylidene]ethyl phosphate <=> 2-(2-Carboxy-4-methylthiazol-5-yl)ethyl phosphate. Reaction R09977. No gene is listed for this step.
6. New starting compound: Aminoimidazole ribotide <=> 4-Amino-2-methyl-5-(phosphooxymethyl)pyrimidine. Aminoimidazole ribotide + S-Adenosyl-L-methionine <=> 4-Amino-2-methyl-5-(phosphooxymethyl)pyrimidine + 5'-Deoxyadenosine + L-Methionine + Formate + CO (R03472, EC 4.1.99.17). Catalysed by phosphomethylpyrimidine synthase: thiC (ECs_4917).
7. 4-Amino-2-methyl-5-(phosphooxymethyl)pyrimidine <=> 4-Amino-5-hydroxymethyl-2-methylpyrimidine diphosphate. ATP + 4-Amino-2-methyl-5-(phosphooxymethyl)pyrimidine <=> ADP + 4-Amino-5-hydroxymethyl-2-methylpyrimidine diphosphate (R04509, EC 2.7.4.7). Catalysed by hydroxymethylpyrimidine/phosphomethylpyrimidine kinase: thiD (ECs_2906).
8. 4-Amino-5-hydroxymethyl-2-methylpyrimidine diphosphate + 2-(2-Carboxy-4-methylthiazol-5-yl)ethyl phosphate <=> Thiamin monophosphate. 4-Amino-5-hydroxymethyl-2-methylpyrimidine diphosphate + 2-(2-Carboxy-4-methylthiazol-5-yl)ethyl phosphate <=> Thiamin monophosphate + Diphosphate + CO2 (R10712, EC 2.5.1.3). Catalysed by thiamine-phosphate pyrophosphorylase: thiE (ECs_4916).
9. Thiamin monophosphate <=> Thiamin diphosphate. ATP + Thiamin monophosphate <=> ADP + Thiamin diphosphate (R00617, EC 2.7.4.16). Catalysed by thiamine-monophosphate kinase: thiL (ECs_0470).

[Deoxyribonucleotide biosynthesis, ADP/GDP/CDP/UDP => dATP/dGTP/dCTP/dUTP (module M00053, complete in this genome)]
1. ADP <=> dADP. dADP + Thioredoxin disulfide + H2O <=> Thioredoxin + ADP (R02017, EC 1.17.4.1). Catalysed by ribonucleoside-diphosphate reductase alpha chain: nrdA (ECs_3117), nrdE (ECs_3538); ribonucleoside-diphosphate reductase beta chain: nrdB (ECs_3118), nrdF (ECs_3539).
2. dADP <=> dATP. ATP + dADP <=> ADP + dATP (R01137, EC 2.7.4.6). Catalysed by nucleoside-diphosphate kinase: ndk (ECs_3380).
3. New starting compound: GDP <=> dGDP. dGDP + Thioredoxin disulfide + H2O <=> GDP + Thioredoxin (R02019, EC 1.17.4.1). Catalysed by ribonucleoside-diphosphate reductase alpha chain: nrdA, nrdE; ribonucleoside-diphosphate reductase beta chain: nrdB, nrdF.
4. dGDP <=> dGTP. ATP + dGDP <=> ADP + dGTP (R01857, EC 2.7.4.6). Catalysed by nucleoside-diphosphate kinase: ndk.
5. New starting compound: CDP <=> dCDP. dCDP + Thioredoxin disulfide + H2O <=> Thioredoxin + CDP (R02024, EC 1.17.4.1). Catalysed by ribonucleoside-diphosphate reductase alpha chain: nrdA, nrdE; ribonucleoside-diphosphate reductase beta chain: nrdB, nrdF.
6. dCDP <=> dCTP. ATP + dCDP <=> ADP + dCTP (R02326, EC 2.7.4.6). Catalysed by nucleoside-diphosphate kinase: ndk.
7. New starting compound: UDP <=> dUDP. dUDP + Thioredoxin disulfide + H2O <=> Thioredoxin + UDP (R02018, EC 1.17.4.1). Catalysed by ribonucleoside-diphosphate reductase alpha chain: nrdA, nrdE; ribonucleoside-diphosphate reductase beta chain: nrdB, nrdF.
8. dUDP <=> dUTP. ATP + dUDP <=> ADP + dUTP (R02331, EC 2.7.4.6). Catalysed by nucleoside-diphosphate kinase: ndk.

[Gluconeogenesis, oxaloacetate => fructose-6P (module M00003, complete in this genome)]
1. Oxaloacetate <=> Phosphoenolpyruvate. ATP + Oxaloacetate <=> ADP + Phosphoenolpyruvate + CO2 (R00341, EC 4.1.1.49). Catalysed by phosphoenolpyruvate carboxykinase (ATP): pck (ECs_4245).
2. Phosphoenolpyruvate <=> 2-Phospho-D-glycerate. Reaction R00658 (eno), as in step 9 of module M00001.
3. 2-Phospho-D-glycerate <=> 3-Phospho-D-glycerate. Reaction R01518 (gpmA, gpmM, ytjC), as in step 8 of module M00001.
4. 3-Phospho-D-glycerate <=> 3-Phospho-D-glyceroyl phosphate. Reaction R01512 (pgk), as in step 7 of module M00001.
5. 3-Phospho-D-glyceroyl phosphate <=> D-Glyceraldehyde 3-phosphate. Reaction R01061 (gapC, gapA), as in step 6 of module M00001.
6. D-Glyceraldehyde 3-phosphate <=> Glycerone phosphate. Reaction R01015 (tpiA), as in step 5 of module M00001.
7. Glycerone phosphate + D-Glyceraldehyde 3-phosphate <=> D-Fructose 1,6-bisphosphate. Reaction R01068 (fbaA, ECs_5069, fbaB), as in step 4 of module M00001.
8. D-Fructose 1,6-bisphosphate <=> D-Fructose 6-phosphate. D-Fructose 1,6-bisphosphate + H2O <=> D-Fructose 6-phosphate + Orthophosphate (R00762, EC 3.1.3.11). Catalysed by fructose-1,6-bisphosphatase II: yggF (ECs_3806), glpX (ECs_4850); fructose-1,6-bisphosphatase I: fbp (ECs_5209).

[Trans-cinnamate degradation, trans-cinnamate => acetyl-CoA (module M00545, complete in this genome)]
1. trans-Cinnamate <=> cis-3-(3-Carboxyethenyl)-3,5-cyclohexadiene-1,2-diol. trans-Cinnamate + Oxygen + NADH + H+ <=> cis-3-(3-Carboxyethenyl)-3,5-cyclohexadiene-1,2-diol + NAD+ (R06783, EC 1.14.12.19). Catalysed by 3-phenylpropionate/trans-cinnamate dioxygenase ferredoxin reductase component: hcaD (ECs_3408); 3-phenylpropionate/trans-cinnamate dioxygenase subunit alpha: hcaE (ECs_3404); 3-phenylpropionate/trans-cinnamate dioxygenase subunit beta: hcaF (ECs_3405); 3-phenylpropionate/trans-cinnamate dioxygenase ferredoxin component: hcaC (ECs_3406).
2. cis-3-(3-Carboxyethenyl)-3,5-cyclohexadiene-1,2-diol <=> trans-2,3-Dihydroxycinnamate. cis-3-(3-Carboxyethenyl)-3,5-cyclohexadiene-1,2-diol + NAD+ <=> trans-2,3-Dihydroxycinnamate + NADH + H+ (R06785, EC 1.3.1.87). Catalysed by 2,3-dihydroxy-2,3-dihydrophenylpropionate dehydrogenase: hcaB (ECs_3407).
3. From the substrate of step 1: trans-Cinnamate <=> trans-3-Hydroxycinnamate. Reaction R06781. No gene is listed for this step.
4. trans-3-Hydroxycinnamate <=> trans-2,3-Dihydroxycinnamate. trans-3-Hydroxycinnamate + Oxygen + NADH + H+ <=> trans-2,3-Dihydroxycinnamate + H2O + NAD+ (R06787, EC 1.14.13.127). Catalysed by 3-(3-hydroxy-phenyl)propionate hydroxylase: mhpA (ECs_0402).
5. trans-2,3-Dihydroxycinnamate <=> 2-Hydroxy-6-ketononatrienedioate. trans-2,3-Dihydroxycinnamate + Oxygen <=> 2-Hydroxy-6-ketononatrienedioate (R06788, EC 1.13.11.16). Catalysed by 2,3-dihydroxyphenylpropionate 1,2-dioxygenase: mhpB (ECs_0403).
6. 2-Hydroxy-6-ketononatrienedioate <=> 2-Hydroxy-2,4-pentadienoate. 2-Hydroxy-6-ketononatrienedioate + H2O <=> 2-Hydroxy-2,4-pentadienoate + Fumarate (R06789, EC 3.7.1.14). Catalysed by 2-hydroxy-6-oxonona-2,4-dienedioate hydrolase: ECs0404, mhpC (ECs_0404).
7. 2-Hydroxy-2,4-pentadienoate <=> 4-Hydroxy-2-oxopentanoate. 2-Hydroxy-2,4-pentadienoate + H2O <=> 4-Hydroxy-2-oxopentanoate (R02601, EC 4.2.1.80). Catalysed by 2-keto-4-pentenoate hydratase: mhpD (ECs_0405).
8. 4-Hydroxy-2-oxopentanoate <=> Acetaldehyde. Acetaldehyde + Pyruvate <=> 4-Hydroxy-2-oxopentanoate (R00750, EC 4.1.3.39). Catalysed by 4-hydroxy 2-oxovalerate aldolase: mhpE (ECs_0407).
9. Acetaldehyde <=> Acetyl-CoA. Acetaldehyde + CoA + NAD+ <=> Acetyl-CoA + NADH + H+ (R00228, EC 1.2.1.10). Catalysed by aldehyde dehydrogenase: eutE (ECs_3317); acetaldehyde dehydrogenase / alcohol dehydrogenase: adhE (ECs_1741); acetaldehyde dehydrogenase: mhpF (ECs_0406).

[Siroheme biosynthesis, glutamyl-tRNA => siroheme (module M00846, complete in this genome)]
1. L-Glutamyl-tRNA(Glu) <=> (S)-4-Amino-5-oxopentanoate. Reaction R04109 (hemA), as in step 2 of module M00121.
2. (S)-4-Amino-5-oxopentanoate <=> 5-Aminolevulinate. Reaction R02272 (hemL), as in step 3 of module M00121.
3. 5-Aminolevulinate <=> Porphobilinogen. Reaction R00036 (hemB), as in step 4 of module M00121.
4. Porphobilinogen <=> Hydroxymethylbilane. Reaction R00084 (hemC), as in step 5 of module M00121.
5. Hydroxymethylbilane <=> Uroporphyrinogen III. Reaction R03165 (hemD), as in step 6 of module M00121.
6. Uroporphyrinogen III <=> Precorrin 2. 2 S-Adenosyl-L-methionine + Uroporphyrinogen III <=> 2 S-Adenosyl-L-homocysteine + Precorrin 2 (R03194, EC 2.1.1.107). Catalysed by uroporphyrin-III C-methyltransferase / precorrin-2 dehydrogenase / sirohydrochlorin ferrochelatase: cysG (ECs_4219); uroporphyrin-III C-methyltransferase: hemX (ECs_4733).
7. Precorrin 2 <=> Sirohydrochlorin. Precorrin 2 + NAD+ <=> Sirohydrochlorin + NADH + H+ (R03947, EC 1.3.1.76). Catalysed by uroporphyrin-III C-methyltransferase / precorrin-2 dehydrogenase / sirohydrochlorin ferrochelatase: cysG.
8. Sirohydrochlorin <=> Siroheme. Siroheme + 2 H+ <=> Fe2+ + Sirohydrochlorin (R02864, EC 4.99.1.4). Catalysed by uroporphyrin-III C-methyltransferase / precorrin-2 dehydrogenase / sirohydrochlorin ferrochelatase: cysG.

[Ubiquinone biosynthesis, O2-independent, prokaryotes, chorismate (+ polyprenyl-PP) => ubiquinol (module M00989, complete in this genome)]
1. Chorismate <=> 4-Hydroxybenzoate. Reaction R01302 (ubiC), as in step 1 of module M00117.
2. 4-Hydroxybenzoate + all-trans-Polyprenyl diphosphate <=> 4-Hydroxy-3-polyprenylbenzoate. Reaction R05000 (ubiA), as in step 2 of module M00117.
3. 4-Hydroxy-3-polyprenylbenzoate <=> 2-Polyprenylphenol. Reaction R04985 (ubiD, ubiX, kpdB), as in step 3 of module M00117.
4. 2-Polyprenylphenol <=> 2-Polyprenyl-6-hydroxyphenol. 2-Polyprenylphenol + Prephenate + Acceptor <=> 2-Polyprenyl-6-hydroxyphenol + Phenylpyruvate + CO2 + Reduced acceptor (R13439, EC 1.97.1.15). Catalysed by 2-(all-trans-polyprenyl)phenol 6-hydroxylase (prephenate) UbiU: yhbU (ECs_4039); 2-(all-trans-polyprenyl)phenol 6-hydroxylase (prephenate) UbiV: yhbV (ECs_4040).
5. 2-Polyprenyl-6-hydroxyphenol <=> 2-Polyprenyl-6-methoxyphenol. Reaction R08769 (ubiG), as in step 5 of module M00117.
6. 2-Polyprenyl-6-methoxyphenol <=> 2-Methoxy-6-all-trans-polyprenyl-1,4-benzoquinol. 2-Polyprenyl-6-methoxyphenol + Prephenate + Acceptor <=> 2-Methoxy-6-all-trans-polyprenyl-1,4-benzoquinol + Phenylpyruvate + CO2 + Reduced acceptor (R13440, EC 1.97.1.15). Catalysed by 2-(all-trans-polyprenyl)phenol 6-hydroxylase (prephenate) UbiU: yhbU; 2-(all-trans-polyprenyl)phenol 6-hydroxylase (prephenate) UbiV: yhbV.
7. 2-Methoxy-6-all-trans-polyprenyl-1,4-benzoquinol <=> 5-Methoxy-2-methyl-3-(all-trans-polyprenyl)benzene-1,4-diol. Reaction R09737 (ubiE), as in step 7 of module M00117.
8. 5-Methoxy-2-methyl-3-(all-trans-polyprenyl)benzene-1,4-diol <=> 3-Demethylubiquinol. 5-Methoxy-2-methyl-3-(all-trans-polyprenyl)benzene-1,4-diol + Prephenate + Acceptor <=> 3-Demethylubiquinol + Phenylpyruvate + CO2 + Reduced acceptor (R13441, EC 1.97.1.15). Catalysed by 2-(all-trans-polyprenyl)phenol 6-hydroxylase (prephenate) UbiU: yhbU; 2-(all-trans-polyprenyl)phenol 6-hydroxylase (prephenate) UbiV: yhbV.
9. 3-Demethylubiquinol <=> Ubiquinol. Reaction R12657 (ubiG), as in step 9 of module M00117.

[PreQ1 biosynthesis, GTP => 7-Aminomethyl-7-deazaguanine (module M00988, complete in this genome)]
1. GTP <=> Formamidopyrimidine nucleoside triphosphate. Reaction R00428 (folE), as in step 1 of module M00126.
2. Formamidopyrimidine nucleoside triphosphate <=> 2,5-Diaminopyrimidine nucleoside triphosphate. Reaction R05046 (folE), as in step 2 of module M00126.
3. 2,5-Diaminopyrimidine nucleoside triphosphate <=> 2,5-Diamino-6-(5'-triphosphoryl-3',4'-trihydroxy-2'-oxopentyl)-amino-4-oxopyrimidine. Reaction R05048 (folE), as in step 3 of module M00126.
4. 2,5-Diamino-6-(5'-triphosphoryl-3',4'-trihydroxy-2'-oxopentyl)-amino-4-oxopyrimidine <=> 7,8-Dihydroneopterin 3'-triphosphate. Reaction R04639 (folE), as in step 4 of module M00126.
5. 7,8-Dihydroneopterin 3'-triphosphate <=> 6-Carboxy-5,6,7,8-tetrahydropterin. 7,8-Dihydroneopterin 3'-triphosphate + H2O <=> 6-Carboxy-5,6,7,8-tetrahydropterin + Acetaldehyde + Triphosphate (R09959, EC 4.1.2.50). Catalysed by 6-pyruvoyltetrahydropterin/6-carboxytetrahydropterin synthase: queD (ECs_3620).
6. 6-Carboxy-5,6,7,8-tetrahydropterin <=> 7-Carboxy-7-carbaguanine. 6-Carboxy-5,6,7,8-tetrahydropterin <=> 7-Carboxy-7-carbaguanine + Ammonia (R10002, EC 4.3.99.3). Catalysed by 7-carboxy-7-deazaguanine synthase: queE (ECs_3633).
7. 7-Carboxy-7-carbaguanine <=> 7-Cyano-7-carbaguanine. 2 ATP + Ammonia + 7-Carboxy-7-carbaguanine <=> 2 AMP + 2 Diphosphate + 7-Cyano-7-carbaguanine (R09978, EC 6.3.4.20). Catalysed by 7-cyano-7-deazaguanine synthase: queC (ECs_0498).
8. 7-Cyano-7-carbaguanine <=> 7-Aminomethyl-7-carbaguanine. 7-Aminomethyl-7-carbaguanine + 2 NADP+ <=> 7-Cyano-7-carbaguanine + 2 NADPH + 2 H+ (R07605, EC 1.7.1.13). Catalysed by 7-cyano-7-deazaguanine reductase: queF (ECs_3654).

[Methylcitrate cycle (module M00982, complete in this genome)]
1. Oxaloacetate + Propanoyl-CoA <=> 2-Methylcitrate. 2-Methylcitrate + CoA <=> Propanoyl-CoA + Oxaloacetate + H2O (R00931, EC 2.3.3.5). Catalysed by 2-methylcitrate synthase: prpC.
2. 2-Methylcitrate <=> 2-Methyl-trans-aconitate. Reaction R11263. No gene is listed for this step.
3. 2-Methyl-trans-aconitate <=> (Z)-But-2-ene-1,2,3-tricarboxylate. Reaction R11264. No gene is listed for this step.
  Alternative to steps 2-3: 2-Methylcitrate <=> (Z)-But-2-ene-1,2,3-tricarboxylate. 2-Methylcitrate <=> (Z)-But-2-ene-1,2,3-tricarboxylate + H2O (R04424, EC 4.2.1.79). Catalysed by 2-methylcitrate dehydratase: prpD (ECs_0387).
4. (Z)-But-2-ene-1,2,3-tricarboxylate <=> (2S,3R)-3-Hydroxybutane-1,2,3-tricarboxylate. (2S,3R)-3-Hydroxybutane-1,2,3-tricarboxylate <=> (Z)-But-2-ene-1,2,3-tricarboxylate + H2O (R04425, EC 4.2.1.99). Catalysed by aconitate hydratase 2 / 2-methylisocitrate dehydratase: acnB; aconitate hydratase A / 2-methylisocitrate dehydratase: acnA.
5. (2S,3R)-3-Hydroxybutane-1,2,3-tricarboxylate <=> Succinate. (2S,3R)-3-Hydroxybutane-1,2,3-tricarboxylate <=> Pyruvate + Succinate (R00409, EC 4.1.3.30). Catalysed by isocitrate/methylisocitrate lyase: aceA (ECs_4933); methylisocitrate lyase: prpB (ECs_0385).
6. Succinate <=> Fumarate. Reaction R02164 (sdhA, sdhB, sdhC, sdhD, frdA, frdB, frdC, frdD), as in step 8 of module M00009.
7. Fumarate <=> (S)-Malate. Reaction R01082 (ydhZ, fumA, fumC, yggD), as in step 9 of module M00009.
8. (S)-Malate <=> Oxaloacetate. Reaction R00342 (mdh), as in step 10 of module M00009. Alternatively: Reaction R00361 (mqo), as in step 10 of module M00009.

[Shikimate pathway, phosphoenolpyruvate + erythrose-4P => chorismate (module M00022, complete in this genome)]
1. Phosphoenolpyruvate + D-Erythrose 4-phosphate <=> 2-Dehydro-3-deoxy-D-arabino-heptonate 7-phosphate. Phosphoenolpyruvate + D-Erythrose 4-phosphate + H2O <=> 2-Dehydro-3-deoxy-D-arabino-heptonate 7-phosphate + Orthophosphate (R01826, EC 2.5.1.54). Catalysed by 3-deoxy-7-phosphoheptulonate synthase: aroG (ECs_0782), aroH (ECs_2411), aroF (ECs_3464).
2. 2-Dehydro-3-deoxy-D-arabino-heptonate 7-phosphate <=> 3-Dehydroquinate. 2-Dehydro-3-deoxy-D-arabino-heptonate 7-phosphate <=> 3-Dehydroquinate + Orthophosphate (R03083, EC 4.2.3.4). Catalysed by 3-dehydroquinate synthase: aroB (ECs_4231).
3. 3-Dehydroquinate <=> 3-Dehydroshikimate. 3-Dehydroquinate <=> 3-Dehydroshikimate + H2O (R03084, EC 4.2.1.10). Catalysed by 3-dehydroquinate dehydratase I: aroD (ECs_2400).
4. 3-Dehydroshikimate <=> Shikimate. Shikimate + NADP+ <=> 3-Dehydroshikimate + NADPH + H+ (R02413, EC 1.1.1.25, 1.1.1.282). Catalysed by shikimate dehydrogenase: aroE (ECs_4147); quinate/shikimate dehydrogenase: ydiB (ECs_2399).
5. Shikimate <=> Shikimate 3-phosphate. ATP + Shikimate <=> ADP + Shikimate 3-phosphate (R02412, EC 2.7.1.71). Catalysed by shikimate kinase: aroL (ECs_0438), aroK (ECs_4232).
6. Shikimate 3-phosphate <=> 5-O-(1-Carboxyvinyl)-3-phosphoshikimate. Phosphoenolpyruvate + Shikimate 3-phosphate <=> Orthophosphate + 5-O-(1-Carboxyvinyl)-3-phosphoshikimate (R03460, EC 2.5.1.19). Catalysed by 3-phosphoshikimate 1-carboxyvinyltransferase: aroA (ECs_0991).
7. 5-O-(1-Carboxyvinyl)-3-phosphoshikimate <=> Chorismate. 5-O-(1-Carboxyvinyl)-3-phosphoshikimate <=> Chorismate + Orthophosphate (R01714, EC 4.2.3.5). Catalysed by chorismate synthase: aroC (ECs_3213).

[Pyridoxal phosphate biosynthesis, erythrose-4P => pyridoxal-P (module M00124, complete in this genome)]
1. D-Erythrose 4-phosphate <=> 4-Phospho-D-erythronate. D-Erythrose 4-phosphate + NAD+ + H2O <=> 4-Phospho-D-erythronate + NADH + H+ (R01825, EC 1.2.1.72). Catalysed by D-erythrose 4-phosphate dehydrogenase: epd (ECs_3798).
2. 4-Phospho-D-erythronate <=> 2-Oxo-3-hydroxy-4-phosphobutanoate. 4-Phospho-D-erythronate + NAD+ <=> 2-Oxo-3-hydroxy-4-phosphobutanoate + NADH + H+ (R04210, EC 1.1.1.290). Catalysed by erythronate-4-phosphate dehydrogenase: pdxB (ECs_3204).
3. 2-Oxo-3-hydroxy-4-phosphobutanoate <=> O-Phospho-4-hydroxy-L-threonine. O-Phospho-4-hydroxy-L-threonine + 2-Oxoglutarate <=> 2-Oxo-3-hydroxy-4-phosphobutanoate + L-Glutamate (R05085, EC 2.6.1.52). Catalysed by phosphoserine aminotransferase: serC (ECs_0990).
4. O-Phospho-4-hydroxy-L-threonine <=> 2-Amino-3-oxo-4-phosphonooxybutyrate. O-Phospho-4-hydroxy-L-threonine + NAD+ <=> 2-Amino-3-oxo-4-phosphonooxybutyrate + NADH + H+ (R05681, EC 1.1.1.262). Catalysed by 4-hydroxythreonine-4-phosphate dehydrogenase: pdxA (ECs_0057).
5. 2-Amino-3-oxo-4-phosphonooxybutyrate <=> 3-Amino-2-oxopropyl phosphate. 2-Amino-3-oxo-4-phosphonooxybutyrate <=> 3-Amino-2-oxopropyl phosphate + CO2 (R07406, EC 1.1.1.262). Catalysed by 4-hydroxythreonine-4-phosphate dehydrogenase: pdxA.
6. 3-Amino-2-oxopropyl phosphate <=> Pyridoxine phosphate. 3-Amino-2-oxopropyl phosphate + 1-Deoxy-D-xylulose 5-phosphate <=> Pyridoxine phosphate + Orthophosphate + 2 H2O (R05838, EC 2.6.99.2). Catalysed by pyridoxine 5-phosphate synthase: pdxJ (ECs_3430).
7. Pyridoxine phosphate <=> Pyridoxal phosphate. Pyridoxine phosphate + Oxygen <=> Hydrogen peroxide + Pyridoxal phosphate (R00278, EC 1.4.3.5). Catalysed by pyridoxamine 5'-phosphate oxidase: pdxH (ECs_2347).

[Lysine degradation, bacteria, L-lysine => succinate (module M00956, complete in this genome)]
1. L-Lysine <=> Cadaverine. L-Lysine <=> Cadaverine + CO2 (R00462, EC 4.1.1.18). Catalysed by lysine decarboxylase: cadA_1 (ECs_0188), cadA (ECs_5113).
2. Cadaverine <=> 5-Aminopentanal. Cadaverine + 2-Oxoglutarate <=> 5-Aminopentanal + L-Glutamate (R12214, EC 2.6.1.82). Catalysed by putrescine aminotransferase: patA (ECs_3955).
3. 5-Aminopentanal <=> 5-Aminopentanoate. 5-Aminopentanal + NAD+ + H2O <=> 5-Aminopentanoate + NADH + H+ (R12215, EC 1.2.1.19). Catalysed by aminobutyraldehyde dehydrogenase: patD (ECs_2048).
4. 5-Aminopentanoate <=> 5-Oxopentanoate. 5-Aminopentanoate + 2-Oxoglutarate <=> 5-Oxopentanoate + L-Glutamate (R02274, EC 2.6.1.48). Catalysed by 4-aminobutyrate aminotransferase / (S)-3-amino-2-methylpropionate transaminase / 5-aminovalerate transaminase: gabT (ECs_3523).
5. 5-Oxopentanoate <=> Glutarate. 5-Oxopentanoate + NAD+ + H2O <=> Glutarate + NADH + H+ (R02401, EC 1.2.1.20). Catalysed by succinate-semialdehyde dehydrogenase / glutarate-semialdehyde dehydrogenase: gabD (ECs_3522).
6. Glutarate + 2-Oxoglutarate <=> (S)-2-Hydroxyglutarate + Succinate. Glutarate + 2-Oxoglutarate + Oxygen <=> (S)-2-Hydroxyglutarate + Succinate + CO2 (R12216, EC 1.14.11.64). Catalysed by glutarate dioxygenase: csiD (ECs_3520).
7. (S)-2-Hydroxyglutarate <=> 2-Oxoglutarate. (S)-2-Hydroxyglutarate + Quinone <=> 2-Oxoglutarate + Hydroquinone (R12217, EC 1.1.5.13). Catalysed by (S)-2-hydroxyglutarate dehydrogenase: lhgO (ECs_3521).

[UDP-MurNAc biosynthesis, Fru-6P => UDP-MurNAc (module M00995, complete in this genome)]
1. D-Fructose 6-phosphate <=> D-Glucosamine 6-phosphate. L-Glutamine + D-Fructose 6-phosphate <=> L-Glutamate + D-Glucosamine 6-phosphate (R00768, EC 2.6.1.16). Catalysed by glutamine---fructose-6-phosphate transaminase (isomerizing): glmS (ECs_4671).
2. D-Glucosamine 6-phosphate <=> alpha-D-Glucosamine 1-phosphate. alpha-D-Glucosamine 1-phosphate <=> D-Glucosamine 6-phosphate (R02060, EC 5.4.2.10). Catalysed by phosphoglucosamine mutase: glmM (ECs_4055).
3. alpha-D-Glucosamine 1-phosphate <=> N-Acetyl-alpha-D-glucosamine 1-phosphate. Acetyl-CoA + alpha-D-Glucosamine 1-phosphate <=> CoA + N-Acetyl-alpha-D-glucosamine 1-phosphate (R05332, EC 2.3.1.157). Catalysed by bifunctional UDP-N-acetylglucosamine pyrophosphorylase / glucosamine-1-phosphate N-acetyltransferase: glmU (ECs_4672).
4. N-Acetyl-alpha-D-glucosamine 1-phosphate <=> UDP-N-acetyl-alpha-D-glucosamine. UTP + N-Acetyl-alpha-D-glucosamine 1-phosphate <=> Diphosphate + UDP-N-acetyl-alpha-D-glucosamine (R00416, EC 2.7.7.23). Catalysed by bifunctional UDP-N-acetylglucosamine pyrophosphorylase / glucosamine-1-phosphate N-acetyltransferase: glmU.
5. UDP-N-acetyl-alpha-D-glucosamine <=> UDP-N-acetyl-3-(1-carboxyvinyl)-D-glucosamine. Phosphoenolpyruvate + UDP-N-acetyl-alpha-D-glucosamine <=> UDP-N-acetyl-3-(1-carboxyvinyl)-D-glucosamine + Orthophosphate (R00660, EC 2.5.1.7). Catalysed by UDP-N-acetylglucosamine 1-carboxyvinyltransferase: murA (ECs_4068).
6. UDP-N-acetyl-3-(1-carboxyvinyl)-D-glucosamine <=> UDP-N-acetylmuramate. UDP-N-acetylmuramate + NAD+ <=> UDP-N-acetyl-3-(1-carboxyvinyl)-D-glucosamine + NADH + H+ (R03191, EC 1.3.1.98). Catalysed by UDP-N-acetylmuramate dehydrogenase: murB (ECs_4899). Alternatively: UDP-N-acetylmuramate + NADP+ <=> UDP-N-acetyl-3-(1-carboxyvinyl)-D-glucosamine + NADPH + H+ (R03192, EC 1.3.1.98). Catalysed by UDP-N-acetylmuramate dehydrogenase: murB.

[Tryptophan biosynthesis, chorismate => tryptophan (module M00023, complete in this genome)]
1. Chorismate <=> Anthranilate. Chorismate + Ammonia <=> Anthranilate + Pyruvate + H2O (R00985, EC 4.1.3.27). Catalysed by anthranilate synthase component I: trpE (ECs_1836); anthranilate synthase/phosphoribosyltransferase: trpD (ECs_1835). Alternatively: Chorismate + L-Glutamine <=> Anthranilate + Pyruvate + L-Glutamate (R00986, EC 4.1.3.27). Catalysed by anthranilate synthase component I: trpE; anthranilate synthase/phosphoribosyltransferase: trpD.
2. Anthranilate <=> N-(5-Phospho-D-ribosyl)anthranilate. N-(5-Phospho-D-ribosyl)anthranilate + Diphosphate <=> Anthranilate + 5-Phospho-alpha-D-ribose 1-diphosphate (R01073, EC 2.4.2.18). Catalysed by anthranilate synthase/phosphoribosyltransferase: trpD.
3. N-(5-Phospho-D-ribosyl)anthranilate <=> 1-(2-Carboxyphenylamino)-1-deoxy-D-ribulose 5-phosphate (R03509, EC 5.3.1.24). Catalysed by indole-3-glycerol phosphate synthase / phosphoribosylanthranilate isomerase: trpC (ECs_1834).
4. 1-(2-Carboxyphenylamino)-1-deoxy-D-ribulose 5-phosphate <=> Indoleglycerol phosphate. 1-(2-Carboxyphenylamino)-1-deoxy-D-ribulose 5-phosphate <=> Indoleglycerol phosphate + CO2 + H2O (R03508, EC 4.1.1.48). Catalysed by indole-3-glycerol phosphate synthase / phosphoribosylanthranilate isomerase: trpC.
5. Indoleglycerol phosphate <=> L-Tryptophan. L-Serine + Indoleglycerol phosphate <=> L-Tryptophan + D-Glyceraldehyde 3-phosphate + H2O (R02722, EC 4.2.1.20). Catalysed by tryptophan synthase alpha chain: trpA (ECs_1832); tryptophan synthase beta chain: trpB (ECs_1833).

[De novo pyrimidine biosynthesis, glutamine (+ PRPP) => UMP (module M00051, complete in this genome)]
1. L-Glutamine <=> Carbamoyl phosphate. 2 ATP + L-Glutamine + HCO3- + H2O <=> 2 ADP + Orthophosphate + L-Glutamate + Carbamoyl phosphate (R00575, EC 6.3.5.5). Catalysed by carbamoyl-phosphate synthase large subunit: carB (ECs_0036); carbamoyl-phosphate synthase small subunit: carA (ECs_0035).
2. Carbamoyl phosphate <=> N-Carbamoyl-L-aspartate. Carbamoyl phosphate + L-Aspartate <=> Orthophosphate + N-Carbamoyl-L-aspartate (R01397, EC 2.1.3.2). Catalysed by aspartate carbamoyltransferase catalytic subunit: pyrB (ECs_5222); aspartate carbamoyltransferase regulatory subunit: pyrI (ECs_5221).
3. N-Carbamoyl-L-aspartate <=> (S)-Dihydroorotate. (S)-Dihydroorotate + H2O <=> N-Carbamoyl-L-aspartate (R01993, EC 3.5.2.3). Catalysed by dihydroorotase: pyrC (ECs_1440).
4. (S)-Dihydroorotate <=> Orotate. (S)-Dihydroorotate + Quinone <=> Orotate + Hydroquinone (R01868, EC 1.3.5.2). Catalysed by dihydroorotate dehydrogenase: pyrD (ECs_1029).
5. Orotate + 5-Phospho-alpha-D-ribose 1-diphosphate <=> Orotidine 5'-phosphate. Orotidine 5'-phosphate + Diphosphate <=> Orotate + 5-Phospho-alpha-D-ribose 1-diphosphate (R01870, EC 2.4.2.10). Catalysed by orotate phosphoribosyltransferase: pyrE (ECs_4517).
6. Orotidine 5'-phosphate <=> UMP. Orotidine 5'-phosphate <=> UMP + CO2 (R00965, EC 4.1.1.23). Catalysed by orotidine-5'-phosphate decarboxylase: pyrF (ECs_1854).

[Glyoxylate cycle (module M00012, complete in this genome)]
1. Acetyl-CoA + Oxaloacetate <=> Citrate. Reaction R00351 (gltA, prpC), as in step 1 of module M00009.
2. Citrate <=> cis-Aconitate. Reaction R01325 (acnB, acnA), as in step 2 of module M00009.
3. cis-Aconitate <=> Isocitrate. Reaction R01900 (acnB, acnA), as in step 2 of module M00009.
4. Isocitrate <=> Glyoxylate. Isocitrate <=> Succinate + Glyoxylate (R00479, EC 4.1.3.1). Catalysed by isocitrate/methylisocitrate lyase: aceA.
5. Acetyl-CoA + Glyoxylate <=> (S)-Malate. (S)-Malate + CoA <=> Acetyl-CoA + H2O + Glyoxylate (R00472, EC 2.3.3.9). Catalysed by malate synthase: aceB (ECs_4932).
6. (S)-Malate <=> Oxaloacetate. Reaction R00342 (mdh), as in step 10 of module M00009.

[Und-P-alpha-L-Ara4N biosynthesis, UDP-Glc => UDP-L-Ara4FN => Und-P-alpha-L-Ara4N (module M00761, complete in this genome)]
1. UDP-glucose <=> UDP-glucuronate. UDP-glucose + H2O + 2 NAD+ <=> UDP-glucuronate + 2 NADH + 2 H+ (R00286, EC 1.1.1.22). Catalysed by UDPglucose 6-dehydrogenase: ugd (ECs_2829).
2. UDP-glucuronate <=> UDP-L-Ara4O. UDP-glucuronate + NAD+ <=> UDP-L-Ara4O + CO2 + NADH + H+ (R07658, EC 1.1.1.305). Catalysed by UDP-4-amino-4-deoxy-L-arabinose formyltransferase / UDP-glucuronic acid dehydrogenase (UDP-4-keto-hexauronic acid decarboxylating): arnA (ECs_3143).
3. UDP-L-Ara4O <=> UDP-L-Ara4N. UDP-L-Ara4O + L-Glutamate <=> UDP-L-Ara4N + 2-Oxoglutarate (R07659, EC 2.6.1.87). Catalysed by UDP-4-amino-4-deoxy-L-arabinose-oxoglutarate aminotransferase: arnB (ECs_3141).
4. UDP-L-Ara4N <=> UDP-L-Ara4FN. 10-Formyltetrahydrofolate + UDP-L-Ara4N <=> Tetrahydrofolate + UDP-L-Ara4FN (R07660, EC 2.1.2.13). Catalysed by UDP-4-amino-4-deoxy-L-arabinose formyltransferase / UDP-glucuronic acid dehydrogenase (UDP-4-keto-hexauronic acid decarboxylating): arnA.
5. UDP-L-Ara4FN <=> Undecaprenyl phosphate alpha-L-Ara4FN. UDP-L-Ara4FN + di-trans,poly-cis-Undecaprenyl phosphate <=> Undecaprenyl phosphate alpha-L-Ara4FN + UDP (R07661, EC 2.4.2.53). Catalysed by undecaprenyl-phosphate 4-deoxy-4-formamido-L-arabinose transferase: arnC (ECs_3142).
6. Undecaprenyl phosphate alpha-L-Ara4FN <=> Undecaprenyl phosphate alpha-L-Ara4N. Undecaprenyl phosphate alpha-L-Ara4FN + H2O <=> Undecaprenyl phosphate alpha-L-Ara4N + Formate (R07662, EC 3.5.1.-). Catalysed by undecaprenyl phosphate-alpha-L-ara4FN deformylase: arnD (ECs_3144).

[Pyrimidine deoxyribonucleotide biosynthesis, UDP => dTTP (module M00938, complete in this genome)]
1. UDP <=> dUDP. Reaction R02018 (nrdA, nrdE, nrdB, nrdF), as in step 7 of module M00053.
2. dUDP <=> dUTP. Reaction R02331 (ndk), as in step 8 of module M00053.
3. dUTP <=> dUMP. dUTP + H2O <=> dUMP + Diphosphate (R02100, EC 3.6.1.23). Catalysed by dUTP diphosphatase: dut (ECs_4515).
4. dUMP <=> dTMP. dUMP + 5,10-Methylenetetrahydrofolate <=> Dihydrofolate + dTMP (R02101, EC 2.1.1.45). Catalysed by thymidylate synthase: thyA (ECs_3684).
5. dTMP <=> dTDP. ATP + dTMP <=> ADP + dTDP (R02094, EC 2.7.4.9). Catalysed by dTMP kinase: tmk (ECs_1476).
6. dTDP <=> dTTP. ATP + dTDP <=> ADP + dTTP (R02093, EC 2.7.4.6). Catalysed by nucleoside-diphosphate kinase: ndk.

[Adenine ribonucleotide degradation, AMP => Urate (module M00958, complete in this genome)]
1. AMP <=> IMP. Reaction R00181. No gene is listed for this step.
2. IMP <=> Inosine. IMP + H2O <=> Inosine + Orthophosphate (R01126, EC 3.1.3.5, 3.1.3.-). Catalysed by 5'-nucleotidase: umpH (ECs_0705); 5'/3'-nucleotidase: umpG (ECs_3598); 5'-nucleotidase / UDP-sugar diphosphatase: ushA (ECs_0533); GMP/IMP 5'-nucleotidase: yrfG (ECs_4241).
3. From the substrate of step 1: AMP <=> Adenosine. AMP + H2O <=> Adenosine + Orthophosphate (R00183, EC 3.1.3.5). Catalysed by 5'-nucleotidase: umpH; 5'/3'-nucleotidase: umpG; 5'-nucleotidase / UDP-sugar diphosphatase: ushA.
4. Adenosine <=> Inosine. Adenosine + H2O <=> Inosine + Ammonia (R01560, EC 3.5.4.4). Catalysed by adenosine deaminase: add (ECs_2331); purine-nucleoside/S-methyl-5'-thioadenosine phosphorylase / adenosine deaminase: yfiH (ECs_3456).
5. Inosine <=> Hypoxanthine. Inosine + Orthophosphate <=> Hypoxanthine + alpha-D-Ribose 1-phosphate (R01863, EC 2.4.2.1). Catalysed by purine-nucleoside phosphorylase: deoD (ECs_5343); purine-nucleoside/S-methyl-5'-thioadenosine phosphorylase / adenosine deaminase: yfiH; purine/pyrimidine-nucleoside phosphorylase: yaiE (ECs_0441).
6. Hypoxanthine <=> Xanthine. Hypoxanthine + NAD+ + H2O <=> Xanthine + NADH + H+ (R01768, EC 1.17.1.4). Catalysed by xanthine dehydrogenase molybdenum-binding subunit: xdhA (ECs_3739); xanthine dehydrogenase YagR molybdenum-binding subunit: paoC (ECs_0314); xanthine dehydrogenase YagS FAD-binding subunit: paoB (ECs_0315); xanthine dehydrogenase FAD-binding subunit: xdhB (ECs_3740); xanthine dehydrogenase iron-sulfur-binding subunit: xdhC (ECs_3741); xanthine dehydrogenase YagT iron-sulfur-binding subunit: yagT (ECs_0316).
7. Xanthine <=> Urate. Xanthine + NAD+ + H2O <=> Urate + NADH + H+ (R02103, EC 1.17.1.4). Catalysed by xanthine dehydrogenase molybdenum-binding subunit: xdhA; xanthine dehydrogenase YagR molybdenum-binding subunit: paoC; xanthine dehydrogenase YagS FAD-binding subunit: paoB; xanthine dehydrogenase FAD-binding subunit: xdhB; xanthine dehydrogenase iron-sulfur-binding subunit: xdhC; xanthine dehydrogenase YagT iron-sulfur-binding subunit: yagT.

[Ornithine biosynthesis, glutamate => ornithine (module M00028, complete in this genome)]
1. L-Glutamate <=> N-Acetyl-L-glutamate. Acetyl-CoA + L-Glutamate <=> CoA + N-Acetyl-L-glutamate (R00259, EC 2.3.1.1). Catalysed by amino-acid N-acetyltransferase: argA (ECs_3675).
